AGORA2 Moraxella catarrhalis RH4: Tetrahydrobiopterin metabolism
Organism: Moraxella catarrhalis RH4
4 reactions and 3 genes.
Reactions are grouped by the subsystem they have in other AGORA2 strains.

reaction | equation | compartment | EC | gene rule | PMID
GTP Cyclohydrolase I | GTP + H2O => 7,8-dihydroneopterin 3-triphosphate(4-) + Formate + H+ | cytoplasm | 3.5.4.16 | 749219.3.1074_1.peg | -
Tetrahydrobiopterin-4A-Carbinolamine Dehydratase | 4a-hydroxytetrahydrobiopterin => 6,7-dihydrobiopterin + H2O | cytoplasm | - | g.3162.peg.20 | -
6, 7-Dihydropteridine Reductase | 6,7-dihydrobiopterin + H+ + NADH => NAD+ + 5,6,7,8-tetrahydrobiopterin | cytoplasm | 1.5.1.34 | g.3162.peg.1077 | -
NADPH:6, 7-Dihydropteridine Oxidoreductase Ec:1.5.1.34 | 6,7-dihydrobiopterin + H+ + NADPH => NADP+ + 5,6,7,8-tetrahydrobiopterin | cytoplasm | - | g.3162.peg.1077 | -